KBase model GCF_000972865.1: Valine, leucine and isoleucine biosynthesis
Organism: Pseudoxanthomonas suwonensis
9 reactions and 8 genes.
The model file names no subsystems; reactions are grouped by the subsystem or pathway that their identifiers have in BiGG, VMH, KEGG or MetaCyc, so a group may be only a fragment of its pathway.

1. acetyl-CoA:3-methyl-2-oxobutanoate C-acetyltransferase (thioester-hydrolysing, carboxymethyl-forming), EC 2.3.3.13, 4.1.3.12
   H2O + Acetyl-CoA + 3-Methyl-2-oxobutanoate -> CoA + H+ + 2-Isopropylmalate  (cytosol)
   Genes: WQ53_RS05115

2. 2-Isopropylmalate hydro-lyase, EC 4.2.1.33
   2-Isopropylmalate <-> H2O + 2-Isopropylmaleate  (cytosol)
   Genes: WQ53_RS05180 or WQ53_RS05185 or (WQ53_RS05185 and WQ53_RS05180)

3. 3-Isopropylmalate hydro-lyase, EC 4.2.1.33
   3-Isopropylmalate <-> H2O + 2-Isopropylmaleate  (cytosol)
   Genes: WQ53_RS05180 or WQ53_RS05185 or (WQ53_RS05185 and WQ53_RS05180)

4. (S)-2-Aceto-2-hydroxybutanoate:NADP+ oxidoreductase (isomerizing), EC 1.1.1.86, 5.4.99.3
   2-Aceto-2-hydroxybutanoate <-> (R)-3-Hydroxy-3-methyl-2-oxopentanoate  (cytosol)
   Genes: WQ53_RS05095

5. (R)-2,3-Dihydroxy-3-methylpentanoate:NADP+ oxidoreductase (isomerizing), EC 1.1.1.86
   NADP + 2,3-Dihydroxy-3-methylvalerate <-> NADPH + H+ + (R)-3-Hydroxy-3-methyl-2-oxopentanoate  (cytosol)
   Genes: WQ53_RS05095

6. 3-Isopropylmalate:NAD+ oxidoreductase, EC 1.1.1.85
   NAD + 3-Isopropylmalate <-> NADH + H+ + 2-isopropyl-3-oxosuccinate  (cytosol)
   Genes: WQ53_RS05125

7. L-Isoleucine:NAD+ oxidoreductase(deaminating), EC 1.4.1.9
   H2O + NAD + L-Isoleucine <-> NADH + NH3 + H+ + 3MOP  (cytosol)
   Genes: WQ53_RS15195

8. (R)-2,3-Dihydroxy-3-methylpentanoate hydro-lyase, EC 4.2.1.9
   2,3-Dihydroxy-3-methylvalerate -> H2O + 3MOP  (cytosol)
   Genes: WQ53_RS05910 and WQ53_RS05090

9. (R)-2,3-Dihydroxy-3-methylbutanoate:NADP+ oxidoreductase (isomerizing), EC 1.1.1.86
   NADP + 2,3-Dihydroxy-isovalerate <-> NADPH + H+ + 2-Oxo-3-hydroxyisovalerate  (cytosol)
   Genes: WQ53_RS05095

Genes: WQ53_RS05115, WQ53_RS05095, WQ53_RS05180, WQ53_RS05185, WQ53_RS05125, WQ53_RS15195, WQ53_RS05910, WQ53_RS05090